Cardiolipin Biosynthesis CL(8:0/8:0/a-13:0/16:0) (SMP0346197)

Organism: Mus musculus
Category: Metabolite Pathway / Metabolic

Summary
Cardiolipin (CL) is an important component of the inner mitochondrial membrane where it constitutes about 20% of the total lipid composition. It is essential for the optimal function of numerous enzymes that are involved in mitochondrial energy metabolism (Wikipedia). Cardiolipin biosynthesis occurs mainly in the mitochondria, but there also exists an alternative synthesis route for CDP-diacylglycerol that takes place in the endoplasmic reticulum. This second route may supplement this pathway. All membrane-localized enzymes are coloured dark green in the image. First, dihydroxyacetone phosphate (or glycerone phosphate) from glycolysis is used by the cytosolic enzyme glycerol-3-phosphate dehydrogenase [NAD(+)] to synthesize sn-glycerol 3-phosphate. Second, the mitochondrial outer membrane enzyme glycerol-3-phosphate acyltransferase esterifies an acyl-group to the sn-1 position of sn-glycerol 3-phosphate to form 1-acyl-sn-glycerol 3-phosphate (lysophosphatidic acid or LPA). Third, the enzyme 1-acyl-sn-glycerol-3-phosphate acyltransferase converts LPA into phosphatidic acid (PA or 1,2-diacyl-sn-glycerol 3-phosphate) by esterifying an acyl-group to the sn-2 position of the glycerol backbone. PA is then transferred to the inner mitochondrial membrane to continue cardiolipin synthesis. Fourth, magnesium-dependent phosphatidate cytidylyltransferase catalyzes the conversion of PA into CDP-diacylglycerol. Fifth, CDP-diacylglycerol--glycerol-3-phosphate 3-phosphatidyltransferase synthesizes phosphatidylglycerophosphate (PGP). Sixth, phosphatidylglycerophosphatase and protein-tyrosine phosphatase dephosphorylates PGP to form phosphatidylglycerol (PG). Last, cardiolipin synthase catalyzes the synthesis of cardiolipin by transferring a phosphatidyl group from a second CDP-diacylglycerol to PG. It requires a divalent metal cation cofactor.

Reactions among these elements
1. Dihydroxyacetone phosphate + NADH => Glycerol 3-phosphate + NAD; catalysed by Glycerol-3-phosphate dehydrogenase [NAD(+)], cytoplasmic (Gpd1)
2. Octanoyl-CoA + Glycerol 3-phosphate => Coenzyme A + LysoPA(8:0/0:0); catalysed by Glycerol-3-phosphate acyltransferase (Gpam)
3. LysoPA(8:0/0:0) + Octanoyl-CoA => Coenzyme A + PA(8:0/8:0); catalysed by 1-Acyl-sn-glycerol-3-phosphate acyltransferase epsilon

Proteins
Glycerol-3-phosphate dehydrogenase [NAD(+)], cytoplasmic (Gpd1, P13707); Glycerol-3-phosphate dehydrogenase [NAD(+)], cytoplasmic (Gpd1, Q5DTS5); 1-Acyl-sn-glycerol-3-phosphate acyltransferase epsilon (Agpat5, Q9D1E8); 1-acyl-sn-glycerol-3-phosphate acyltransferase epsilon (Agpat5, Q8CGN6); Phosphatidate cytidylyltransferase 2 (Cds2, Q99L43); Phosphatidate cytidylyltransferase 2 (Cds2, Q6NSU1); CDP-diacylglycerol--glycerol-3-phosphate 3-phosphatidyltransferase, mitochondrial (Pgs1, Q8BHF7); CDP-diacylglycerol--glycerol-3-phosphate 3-phosphatidyltransferase, mitochondrial (Pgs1, Q8R4R7); Phosphatidylglycerophosphatase and protein-tyrosine phosphatase 1 (Ptpmt1, Q66GT5); Phosphatidylglycerophosphatase and protein-tyrosine phosphatase 1 (Ptpmt1, Q9D622); Glycerol-3-phosphate acyltransferase; Cardiolipin synthase

Genes in the diagram
Gpam, Crls1

Metabolites
Coenzyme A; Cytidine monophosphate; Cytidine triphosphate; Dihydroxyacetone phosphate; Glycerol 3-phosphate; Hydrogen Ion; LysoPA(8:0/0:0); NAD; NADH; Octanoyl-CoA; PA(8:0/8:0); PG(16:0/16:0); Phosphate; Pyrophosphate; Water

References
PMID 3027100, PMID 3755721, PMID 3015943, PMID 1721057, PMID 16682971, PMID 16141072